Ubiquinone and other terpenoid-quinone biosynthesis in an organism or community that the file does not name
Subsystem of Methylocystis_sp (SergioBordel/ModelsMethanotrophs), a genome-scale metabolic model of an organism or community that the file does not name. It holds 13 reactions and 15 genes.
The model file names no subsystems; reactions are grouped by the subsystem or pathway that their identifiers have in BiGG, VMH, KEGG or MetaCyc, so a group may be only a fragment of its pathway.

- 4-Hydroxybenzoate + Solanesyl diphosphate ⇌ PPi + H+ + Nonaprenyl-4-hydroxybenzoate in the cytosol_0. solanesyl-diphosphate:4-hydroxybenzoate nonaprenyltransferase (EC 2.5.1.39), encoded by 6666666.293523.peg.1069.
- S-Adenosyl-L-methionine + 2-Octaprenyl-6-methoxy-1,4-benzoquinone → S-Adenosyl-homocysteine + H+ + 2-Octaprenyl-3-methyl-6-methoxy-1,4-benzoquinone in the cytosol_0. rxn03397_c0 (EC 2.1.1.201), encoded by 6666666.293523.peg.534 or 6666666.293523.peg.2569 or 6666666.293523.peg.2345.
- S-Adenosyl-L-methionine + 2-Octaprenyl-3-methyl-5-hydroxy-6-methoxy-1,4-benzoquinone ⇌ S-Adenosyl-homocysteine + H+ + Ubiquinone-8 in the cytosol_0. 3-demethylubiquinone-9 3-o-methyltransferase (EC 2.1.1.64), encoded by 6666666.293523.peg.2951.
- S-Adenosyl-L-methionine + 2-Octaprenyl-6-hydroxyphenol ⇌ S-Adenosyl-homocysteine + H+ + 2-Octaprenyl-6-methoxyphenol in the cytosol_0. S adenosyl L methionine 3 all trans octaprenylbenzene 1 2 diol 2 O methyltransferase (EC 2.1.1.222), encoded by 6666666.293523.peg.2951.
- NADPH + O2 + H+ + 2-Octaprenyl-3-methyl-6-methoxy-1,4-benzoquinone → H2O + NADP + 2-Octaprenyl-3-methyl-5-hydroxy-6-methoxy-1,4-benzoquinone in the cytosol_0. 2 Octaprenyl 3 methyl 6 methoxy 1 4 benzoquinone NADPH2 oxygen oxidoreductase (EC 1.14.13.-), no gene assigned.
- 2-Oxoglutarate + L-Tyrosine ⇌ L-Glutamate + p-hydroxyphenylpyruvate in the cytosol_0. L-Tyrosine:2-oxoglutarate aminotransferase (EC 2.6.1.1, 2.6.1.5, 2.6.1.57), encoded by (6666666.293523.peg.3415 or 6666666.293523.peg.4175 or 6666666.293523.peg.3832) or (6666666.293523.peg.1093 and 6666666.293523.peg.1093).
- O2 + p-hydroxyphenylpyruvate ⇌ CO2 + Homogentisate in the cytosol_0. 4 Hydroxyphenylpyruvate oxygen oxidoreductase hydroxylating decarboxylating (EC 1.13.11.27), encoded by 6666666.293523.peg.1458 or 6666666.293523.peg.1458.
- 4-Hydroxybenzoate + Farnesylfarnesylgeraniol → PPi + H+ + 3-Octaprenyl-4-hydroxybenzoate in the cytosol_0. all trans octaprenyl diphosphate 4 hydroxybenzoate 3 octaprenyltransferase (EC 2.5.1.-, 2.5.1.39), encoded by 6666666.293523.peg.1069.
- H+ + 3-Octaprenyl-4-hydroxybenzoate → CO2 + 2-Octaprenylphenol in the cytosol_0. 3 octaprenyl 4 hydroxybenzoate carboxy lyase (EC 4.1.1.-), no gene assigned.
- NADPH + O2 + H+ + 2-Octaprenylphenol → H2O + NADP + 2-Octaprenyl-6-hydroxyphenol in the cytosol_0. rxn03394 (EC 1.14.13.-), encoded by 6666666.293523.peg.2568.
- S-Adenosyl-L-methionine + Demethylphylloquinone → S-Adenosyl-homocysteine + H+ + Vitamin K1 in the cytosol_0. rxn04674 (EC 2.1.1.163), encoded by (6666666.293523.peg.2345 or 6666666.293523.peg.2569 or 6666666.293523.peg.534) or (6666666.293523.peg.2569 or 6666666.293523.peg.3144 or 6666666.293523.peg.642).
- H+ + Succinylbenzoyl-CoA → H2O + 1,4-Dihydroxy-2-naphthoyl-CoA in the cytosol_0. 4 2 carboxyphenyl 4 oxobutanoyl CoA dehydratase cyclizing (EC 4.1.3.36), encoded by 6666666.293523.peg.1467.
- Chorismate ⇌ Isochorismate in the cytosol_0. Chorismate hydroxymutase (EC 5.4.4.2, 5.4.99.6), encoded by 6666666.293523.peg.3316.

Genes: 6666666.293523.peg.2951, 6666666.293523.peg.1069, 6666666.293523.peg.534, 6666666.293523.peg.2569, 6666666.293523.peg.2345, 6666666.293523.peg.3415, 6666666.293523.peg.4175, 6666666.293523.peg.3832, 6666666.293523.peg.1093, 6666666.293523.peg.1458, 6666666.293523.peg.3144, 6666666.293523.peg.642, 6666666.293523.peg.1467, 6666666.293523.peg.2568, 6666666.293523.peg.3316